One subsystem of Path2Models BMID000000142817, a genome-scale metabolic model of Helicobacter pylori Rif2: 18 reactions and 15 genes.
The model assigns no subsystems; reactions are grouped by the KEGG pathway of their KEGG reaction, so a group may be only a fragment of its pathway. Arrows are two-way because the pipeline did not curate directions.

1. oxalosuccinate carboxy-lyase (2-oxoglutarate-forming), EC 1.1.1.41, 1.1.1.42, 4.1.1.-
   H(+) + oxalatosuccinate(3-) ⇌ CO(2) + 2-oxoglutarate  (intracellular)
   Genes: C730_00125
   KEGG R00268

2. 2-oxoglutarate:ferredoxin oxidoreductase (decarboxylating), EC 1.2.7.3
   2 H(+) + CO(2) + 2 reduced ferredoxin + succinyl-CoA(5-) ⇌ CoA + 2 oxidized ferredoxin + 2-oxoglutarate  (intracellular)
   Genes: C730_03040 or C730_03045 or C730_03050 or C730_03055
   KEGG R01197

3. Isocitrate:NAD+ oxidoreductase (decarboxylating), EC 1.1.1.286, 1.1.1.41
   NAD(+) + isocitrate(3-) ⇌ NADH(2-) + CO(2) + 2-oxoglutarate  (intracellular)
   Genes: C730_00125
   KEGG R00709

4. R00621, EC 1.2.4.2
   2 H(+) + 2-oxoglutarate + Thiamine diphosphate ⇌ CO(2) + 3-Carboxy-1-hydroxypropyl-ThPP  (intracellular)
   Genes: C730_03040 or C730_03045 or C730_03050 or C730_03055
   KEGG R00621

5. R03316, EC 1.2.4.2
   [Dihydrolipoyllysine-residue succinyltransferase] S-succinyldihydrolipoyllysine + Thiamine diphosphate ⇌ 3-Carboxy-1-hydroxypropyl-ThPP + Enzyme N6-(lipoyl)lysine  (intracellular)
   Genes: C730_03040 or C730_03045 or C730_03050 or C730_03055
   KEGG R03316

6. enzyme N6-(dihydrolipoyl)lysine:NAD+ oxidoreductase, EC 1.8.1.4
   H(+) + NADH(2-) + Enzyme N6-(lipoyl)lysine ⇌ dihydrolipoylprotein + NAD(+)  (intracellular)
   Genes: C730_03040 or C730_03045 or C730_03050 or C730_03055 or C730_05715 or C730_05720 or C730_05725 or C730_05730
   KEGG R07618

7. succinyl-CoA:enzyme N6-(dihydrolipoyl)lysine S-succinyltransferase, EC 2.3.1.61
   dihydrolipoylprotein + succinyl-CoA(5-) ⇌ CoA + [Dihydrolipoyllysine-residue succinyltransferase] S-succinyldihydrolipoyllysine  (intracellular)
   Genes: C730_03040 or C730_03045 or C730_03050 or C730_03055
   KEGG R02570

8. acetyl-CoA:enzyme N6-(dihydrolipoyl)lysine S-acetyltransferase, EC 2.3.1.12
   dihydrolipoylprotein + acetyl-CoA(4-) ⇌ CoA + [Dihydrolipoyllysine-residue acetyltransferase] S-acetyldihydrolipoyllysine  (intracellular)
   Genes: C730_05715 or C730_05720 or C730_05725 or C730_05730
   KEGG R02569

9. R03270, EC 1.2.4.1
   H(+) + [Dihydrolipoyllysine-residue acetyltransferase] S-acetyldihydrolipoyllysine + Thiamine diphosphate ⇌ 2-Hydroxyethyl-ThPP + Enzyme N6-(lipoyl)lysine  (intracellular)
   Genes: C730_05715 or C730_05720 or C730_05725 or C730_05730
   KEGG R03270

10. pyruvate:thiamin diphosphate acetaldehydetransferase (decarboxylating), EC 1.2.4.1, 2.2.1.6, 4.1.1.1
   H(+) + H(+) + pyruvate + Thiamine diphosphate ⇌ CO(2) + 2-Hydroxyethyl-ThPP  (intracellular)
   Genes: C730_05715 or C730_05720 or C730_05725 or C730_05730
   KEGG R00014

11. pyruvate:ferredoxin 2-oxidoreductase (CoA-acetylating), EC 1.2.7.-, 1.2.7.1
   H(+) + CO(2) + reduced ferredoxin + acetyl-CoA(4-) ⇌ CoA + oxidized ferredoxin + pyruvate  (intracellular)
   Genes: C730_05715 or C730_05720 or C730_05725 or C730_05730
   KEGG R01196

12. Isocitrate:NADP+ oxidoreductase, EC 1.1.1.42
   H(+) + oxalatosuccinate(3-) + NADPH ⇌ NADP(+) + isocitrate(3-)  (intracellular)
   Genes: C730_00125
   KEGG R01899

13. isocitrate hydro-lyase (cis-aconitate-forming), EC 4.2.1.3
   H2O + cis-aconitate(3-) ⇌ isocitrate(3-)  (intracellular)
   Genes: C730_04010
   KEGG R01900

14. citrate hydro-lyase (cis-aconitate-forming), EC 4.2.1.3, 4.2.1.4
   H2O + cis-aconitate(3-) ⇌ citrate  (intracellular)
   Genes: C730_04010
   KEGG R01325

15. acetyl-CoA:oxaloacetate C-acetyltransferase (thioester-hydrolysing), EC 2.3.3.1, 2.3.3.3, 4.1.3.7
   H2O + acetyl-CoA(4-) + oxaloacetate ⇌ H(+) + CoA + citrate  (intracellular)
   Genes: C730_00120
   KEGG R00351

16. acetyl-CoA:oxaloacetate C-acetyltransferase [(pro-S)-carboxymethyl-forming, ADP-phosphorylating], EC 2.3.3.8, 4.1.3.6
   CoA + citrate + ATP ⇌ acetyl-CoA(4-) + oxaloacetate + ADP + phosphate  (intracellular)
   Genes: C730_00120
   KEGG R00352

17. Succinate:ubiquinone oxidoreductase, EC 1.3.5.1
   succinate(2-) + Ubiquinone ⇌ Ubiquinol + fumarate(2-)  (intracellular)
   Genes: C730_00950 or C730_00955 or C730_00960
   KEGG R02164

18. (S)-malate hydro-lyase (fumarate-forming), EC 4.2.1.2
   H2O + fumarate(2-) ⇌ (S)-malate  (intracellular)
   Genes: C730_06850
   KEGG R01082

Genes: C730_05715, C730_05720, C730_05725, C730_05730, C730_03040, C730_03045, C730_03050, C730_03055, C730_00125, C730_06850, C730_04010, C730_00120, C730_00950, C730_00955, C730_00960

Subsystem: Citrate cycle (TCA cycle)